One subsystem of M. tuberculosis iNJ661 (zakandrewking/Theseus), a genome-scale metabolic model of Mycobacterium tuberculosis H37Rv: 37 reactions and 15 genes.

1. adentylate kinase (GTP), EC 2.7.4.10, 2.7.4.4
   AMP + GTP ⇌ ADP + GDP  (cytosol)
   Genes: adk [Rv0733]

2. adentylate kinase (ITP)
   AMP + ITP ⇌ ADP + IDP  (cytosol)
   Genes: adk [Rv0733]

3. phosphoribosylaminoimidazole carboxylase, EC 6.3.4.18
   5-amino-1-(5-phospho-D-ribosyl)imidazole + ATP + Bicarbonate → 5-phosphoribosyl-5-carboxyaminoimidazole + ADP + H+ + Phosphate  (cytosol)

4. phosphoribosylaminoimidazole carboxylase (mutase rxn), EC 5.4.99.18
   5-amino-1-(5-phospho-D-ribosyl)imidazole-4-carboxylate ⇌ 5-phosphoribosyl-5-carboxyaminoimidazole  (cytosol)

5. cytidine kinase (GTP), EC 2.7.1.213, 2.7.1.48
   Cytidine + GTP → CMP + GDP + H+  (cytosol)

6. glucose-1-phosphate thymidylyltransferase, EC 2.7.7.24
   dTTP + D-Glucose 1-phosphate + H+ → dTDPglucose + Diphosphate  (cytosol)
   Genes: rmlA [Rv0334]

7. dTDPglucose 4,6-dehydratase, EC 4.2.1.46
   dTDPglucose → dTDP-4-dehydro-6-deoxy-D-glucose + H2O  (cytosol)
   Genes: (Rv3784) or (Rv3468c) or (rmlB [Rv3464])

8. dTDP-4-dehydrorhamnose 3,5-epimerase, EC 5.1.3.13
   dTDP-4-dehydro-6-deoxy-D-glucose → dTDP-4-dehydro-6-deoxy-L-mannose  (cytosol)
   Genes: rmlC [Rv3465]

9. dTDP-4-dehydrorhamnose reductase, EC 1.1.1.133
   dTDP-4-dehydro-6-deoxy-L-mannose + H+ + NADPH → dTDP-L-rhamnose + NADP+  (cytosol)
   Genes: rmlD [Rv3266c]

10. galactose-1-phosphate uridylyltransferase, EC 2.7.7.10
   alpha-D-Galactose 1-phosphate + H+ + UTP ⇌ Diphosphate + UDPgalactose  (cytosol)
   Genes: galT [Rv0618] and Rv0619

11. UDPglucose 4-epimerase, EC 5.1.3.2
   UDPglucose ⇌ UDPgalactose  (cytosol)
   Genes: (galE2 [Rv0501]) or (galE3 [Rv0536]) or (galE1 [Rv3634c])

12. guanine deaminase, EC 3.5.4.3
   Guanine + H+ + H2O → Ammonium + Xanthine  (cytosol)

13. xanthine phosphoribosyltransferase, EC 2.4.2.22
   5-Phospho-alpha-D-ribose 1-diphosphate + Xanthine → Diphosphate + Xanthosine 5'-phosphate  (cytosol)

14. _5'-nucleotidase (XMP), EC 3.1.3.5
   H2O + Xanthosine 5'-phosphate → Phosphate + Xanthosine  (cytosol)

15. guanine phosphoribosyltransferase, EC 2.4.2.8
   Guanine + 5-Phospho-alpha-D-ribose 1-diphosphate → GMP + Diphosphate  (cytosol)

16. _5'-nucleotidase (GMP), EC 3.1.3.5
   GMP + H2O → Guanosine + Phosphate  (cytosol)

17. guanosine kinase, EC 2.7.1.73
   ATP + Guanosine → ADP + GMP + H+  (cytosol)

18. _5'-nucleotidase (AMP), EC 3.1.3.5
   AMP + H2O → Adenosine + Phosphate  (cytosol)

19. adenosine kinase, EC 2.7.1.20
   Adenosine + ATP → ADP + AMP + H+  (cytosol)
   Genes: adoK [Rv2202c]

20. adenosine kinase
   Adenosine + GTP → AMP + GDP + H+  (cytosol)
   Genes: adoK [Rv2202c]

21. adenosine kinase
   Adenosine + dGTP → AMP + dGDP + H+  (cytosol)
   Genes: adoK [Rv2202c]

22. _5'-nucleotidase (dGMP), EC 3.1.3.5
   dGMP + H2O → Deoxyguanosine + Phosphate  (cytosol)

23. Nucleoside triphosphate pyrophosphorylase (gtp), EC 3.6.1.-, 3.6.1.8, 3.6.1.9
   GTP + H2O → GMP + H+ + Diphosphate  (cytosol)

24. Nucleoside triphosphate pyrophosphorylase (dctp), EC 3.6.1.12, 3.6.1.65, 3.6.1.9
   dCTP + H2O → dCMP + H+ + Diphosphate  (cytosol)

25. _5'-nucleotidase (dCMP), EC 3.1.3.5
   dCMP + H2O → Deoxycytidine + Phosphate  (cytosol)

26. Nucleoside triphosphate pyrophosphorylase (datp), EC 3.6.1.19, 3.6.1.9
   dATP + H2O → dAMP + H+ + Diphosphate  (cytosol)

27. deoxyadenylate kinase, EC 2.7.4.11
   ATP + dAMP ⇌ ADP + dADP  (cytosol)

28. _5'-nucleotidase (dAMP), EC 3.1.3.5
   dAMP + H2O → Deoxyadenosine + Phosphate  (cytosol)

29. Deoxyadenosine deaminase, EC 3.5.4.4
   Deoxyadenosine + H+ + H2O → Deoxyinosine + Ammonium  (cytosol)

30. Nucleoside triphosphate pyrophosphorylase (dttp), EC 3.6.1.19, 3.6.1.9
   dTTP + H2O → dTMP + H+ + Diphosphate  (cytosol)

31. _5'-nucleotidase (dTMP), EC 3.1.3.5
   dTMP + H2O → Phosphate + Thymidine  (cytosol)

32. thymidine kinase (ATP:thymidine), EC 2.7.1.21
   ATP + Thymidine → ADP + dTMP + H+  (cytosol)

33. Nucleoside triphosphate pyrophosphorylase (utp), EC 3.6.1.8, 3.6.1.9
   H2O + UTP → H+ + Diphosphate + UMP  (cytosol)

34. uridylate kinase (UMP)
   ATP + UMP → ADP + UDP  (cytosol)
   Genes: pyrH [Rv2883c]

35. UDPglucose 6-dehydrogenase, EC 1.1.1.22
   H2O + 2 NAD+ + UDPglucose → 3 H+ + 2 NADH + UDP-D-glucuronate  (cytosol)
   Genes: udgA [Rv0322]

36. insosine kinase, EC 2.7.1.73
   ATP + Inosine → ADP + H+ + IMP  (cytosol)

37. _5'-nucleotidase (IMP), EC 3.1.3.5
   H2O + IMP → Inosine + Phosphate  (cytosol)

Subsystem: Nucleotide Sugar Metabolism